Pentose and glucuronate interconversions in Klebsiella pneumoniae subsp pneumoniae KPNIH7
Subsystem of AGORA2 Klebsiella pneumoniae subsp pneumoniae KPNIH7, a genome-scale metabolic model of Klebsiella pneumoniae subsp pneumoniae KPNIH7, version 2.01. It holds 34 reactions and 68 genes.
Reactions are grouped by the subsystem they have in other AGORA2 strains.

1. 2-dehydro-3-deoxy-D-pentonate aldolase (2DDPENGAL)
   2-Dehydro-3-deoxy-L-pentonate ⇌ glycolaldehyde + Pyruvate  (cytoplasm)
   Genes: WP_004151527.1 or WP_002887558.1

2. 2-Dehydro-3-deoxy-D-fuconate glycolaldehyde (DHDOFGA)
   2-Dehydro-3-deoxy-D-fuconate ⇌ (R)-lactaldehyde + Pyruvate  (cytoplasm)
   Genes: WP_004151527.1 or WP_002887558.1

3. lacaldehyde reductase (R-propane-1,2-diol forming) (LCARR), EC 1.1.1.77
   proton + (R)-lactaldehyde + Nicotinamide adenine dinucleotide - reduced ⇌ (R)-propane-1,2-diol + Nicotinamide adenine dinucleotide  (cytoplasm)
   Genes: KPNIH7_RS24670 or WP_002882871.1 or WP_004151075.1

4. Lacaldehyde reductase (R-propane-1,2-diol forming), NADPH (LCARRy), EC 1.1.1.21
   proton + (R)-lactaldehyde + Nicotinamide adenine dinucleotide phosphate - reduced ⇌ (R)-propane-1,2-diol + Nicotinamide adenine dinucleotide phosphate  (cytoplasm)
   Genes: KPNIH7_RS18495

5. arabinose-5-phosphate isomerase (A5PISO), EC 5.3.1.13
   D-ribulose 5-phosphate(2-) ⇌ D-Arabinose 5-phosphate  (cytoplasm)
   Genes: KPNIH7_RS24060

6. ATP:D-arabinose 5-phosphotransferase (ARABDPT)
   D-Arabinose + ATP ⇌ ADP + D-Arabinose 5-phosphate + proton  (cytoplasm)
   Genes: KPNIH7_RS10030 or KPNIH7_RS04955

7. D-arabitol dehydrogenase (ABTDG), EC 1.1.1.11
   D-Arabitol + Nicotinamide adenine dinucleotide ⇌ proton + Nicotinamide adenine dinucleotide - reduced + D-xylulose  (cytoplasm)
   Genes: KPNIH7_RS21965 or WP_002912678.1 or KPNIH7_RS21965 or WP_002912678.1

8. xylose isomerase (XYLI1), EC 5.3.1.5
   aldehydo-D-xylose ⇌ D-xylulose  (cytoplasm)
   Genes: WP_002891476.1 or KPNIH7_RS04075 or KPNIH7_RS06330 or WP_002923185.1 or WP_002914200.1 or WP_002922139.1 or WP_002884631.1 or KPNIH7_RS10920

9. L-arabinitol:NADP oxidoreductase (ABTOXy), EC 1.1.1.21
   L-arabinitol + Nicotinamide adenine dinucleotide phosphate ⇌ L-arabinose + proton + Nicotinamide adenine dinucleotide phosphate - reduced  (cytoplasm)

10. L-arabinose isomerase (ARAI), EC 5.3.1.4
   L-arabinose ⇌ L-Ribulose  (cytoplasm)
   Genes: WP_002888357.1 or KPNIH7_RS15205 or KPNIH7_RS13780 or WP_002903312.1 or KPNIH7_RS20050

11. altronate hydrolase (ALTRH), EC 4.2.1.7
   D-Altronate → 2-Dehydro-3-deoxy-D-gluconate + Water  (cytoplasm)
   Genes: WP_002917898.1 or KPNIH7_RS23615

12. 2-dehydro-3-deoxygluconokinase (DDGLK), EC 2.7.1.178, 2.7.1.45
   2-Dehydro-3-deoxy-D-gluconate + ATP → 2-Dehydro-3-deoxy-D-gluconate 6-phosphate + ADP + proton  (cytoplasm)
   Genes: KPNIH7_RS18275

13. 2-deoxy-D-gluconate 3-dehydrogenase (DGC3D2)
   2-Dehydro-3-deoxy-D-gluconate + Nicotinamide adenine dinucleotide ⇌ 2,5-Diketo-3-deoxy-D-gluconate + proton + Nicotinamide adenine dinucleotide - reduced  (cytoplasm)
   Genes: WP_002901621.1 or WP_002916003.1 or KPNIH7_RS08480 or KPNIH7_RS18740

14. ATP:D-glucuronate 1-phosphotransferase (DGRNTPT)
   ATP + D-glucuronate ⇌ 1-Phospho-alpha-D-glucuronate + ADP  (cytoplasm)
   Genes: KPNIH7_RS21985

15. 2-dehydro-L-gulonate reductase (NADPH) (DHGR)
   2-Dehydro-L-gulonate + proton + Nicotinamide adenine dinucleotide phosphate - reduced ⇌ L-Idonate + Nicotinamide adenine dinucleotide phosphate  (cytoplasm)
   Genes: WP_002908287.1 or WP_002908285.1

16. 2-deoxy-D-gluconate 3-dehydrogenase (DOGDH)
   2-Deoxy-D-gluconate + Nicotinamide adenine dinucleotide ⇌ 3-Dehydro-2-deoxy-D-gluconate + proton + Nicotinamide adenine dinucleotide - reduced  (cytoplasm)
   Genes: KPNIH7_RS18740 or WP_002916003.1 or WP_002901621.1 or KPNIH7_RS08480

17. D ribose aldose ketose isomerase (DRIBI)
   D-ribose ⇌ D-ribulose  (cytoplasm)
   Genes: KPNIH7_RS08585

18. ribitol dehydrogenase (RBTDG), EC 1.1.1.56
   Nicotinamide adenine dinucleotide + D-ribitol ⇌ proton + Nicotinamide adenine dinucleotide - reduced + D-ribulose  (cytoplasm)
   Genes: KPNIH7_RS21980 or KPNIH7_RS21980

19. L-Galactono-1,4-lactone:oxygen 3-oxidoreductase (GLACOR)
   L-Galactono-1,4-lactone + O2 ⇌ L-ascorbate + Hydrogen peroxide + proton  (cytoplasm)
   Genes: WP_002883453.1

20. D-Galactono-1,4-lactone hydroxyacylhydrolase (GLHAH)
   gamma-D-Galactonolactone + Water ⇌ D-Galactonate + proton  (cytoplasm)
   Genes: WP_002889433.1 or WP_002910438.1

21. ATP:D-galacturonate 1-phosphotransferase (GLRNTPT)
   ATP + D-Galacturonate ⇌ ADP + D-Galacturonate 1-phosphate  (cytoplasm)
   Genes: WP_002912442.1

22. glucuronate isomerase (D-glucuronate) (GUI1), EC 5.3.1.12
   D-glucuronate ⇌ D-Fructuronate  (cytoplasm)
   Genes: KPNIH7_RS23620 or WP_002917899.1

23. Mannonate oxidoreductase (MANAO), EC 1.1.1.57
   D-Mannonate + Nicotinamide adenine dinucleotide ⇌ D-Fructuronate + proton + Nicotinamide adenine dinucleotide - reduced  (cytoplasm)
   Genes: WP_004151120.1 or WP_002903726.1 or KPNIH7_RS20395

24. glucuronate isomerase (D-galacturonate) (GUI2), EC 5.3.1.12
   D-Galacturonate ⇌ D-Tagaturonate  (cytoplasm)
   Genes: WP_002917899.1 or KPNIH7_RS23620

25. tagaturonate reductase (TAGURr), EC 1.1.1.58
   D-Altronate + Nicotinamide adenine dinucleotide ⇌ proton + Nicotinamide adenine dinucleotide - reduced + D-Tagaturonate  (cytoplasm)
   Genes: WP_002904602.1 or WP_002887601.1 or KPNIH7_RS13875 or KPNIH7_RS04915

26. 3-keto-L-gulonate 6-phosphate decarboxylase (KG6PDC), EC 4.1.1.85
   3-keto-L-gulonate-6-phosphate + proton → Carbon dioxide + L-Xylulose 5-phosphate  (cytoplasm)
   Genes: KPNIH7_RS12245

27. L-ribulose-5-phosphate 3-epimerase (RB5PE)
   L-Ribulose 5-phosphate ⇌ L-Xylulose 5-phosphate  (cytoplasm)
   Genes: 1094167.3.2038_38.peg or 1094167.3.2886_38.peg or 1094167.3.3771_38.peg

28. D-mannonate hydrolyase (MNNH), EC 4.2.1.8
   D-Mannonate → 2-Dehydro-3-deoxy-D-gluconate + Water  (cytoplasm)
   Genes: KPNIH7_RS22265 or WP_002912952.1 or WP_002918448.1 or KPNIH7_RS24125 or KPNIH7_RS06760

29. ATP:D-ribulose-5-phosphate 1-phosphotransferase (PRKIN), EC 2.7.1.19
   ATP + D-ribulose 5-phosphate(2-) ⇌ ADP + proton + D-Ribulose 1,5-bisphosphate  (cytoplasm)
   Genes: WP_002920153.1 or KPNIH7_RS15565

30. L-ribulose-phosphate 4-epimerase (RBP4E), EC 5.1.3.4
   L-Ribulose 5-phosphate ⇌ D-xylulose 5-phosphate(2-)  (cytoplasm)
   Genes: WP_002885687.1 or KPNIH7_RS15210 or WP_002888353.1

31. Rhamnulokinase (RMK2), EC 2.7.1.5
   ATP + L-xylulose ⇌ ADP + proton + L-Xylulose 1-phosphate  (cytoplasm)
   Genes: KPNIH7_RS09530 or WP_002882885.1

32. UDP galactose:undecaprenyl-phosphate galactose phosphotransferase (UCPGPT)
   Undecaprenyl phosphate + UDP-D-galactose(2-) ⇌ alpha-D-Galactosyl-diphosphoundecaprenol + UMP  (cytoplasm)
   Genes: KPNIH7_RS21800

33. UDP-glucose 4,6-hydro-lyase (UDP-4-dehydro-6-deoxy-D-glucose-forming) (UDPG46HL)
   UDPglucose ⇌ Water + UDP-4-dehydro-6-deoxy-D-glucose  (cytoplasm)
   Genes: KPNIH7_RS24125 or WP_002912952.1 or KPNIH7_RS22265 or WP_002918448.1

34. UDPglucoseNAD+ oxidoreductase (UDPGDr), EC 1.1.1.22
   Water + 2 Nicotinamide adenine dinucleotide + UDPglucose ⇌ 3 proton + 2 Nicotinamide adenine dinucleotide - reduced + UDP-D-glucuronate  (cytoplasm)
   Genes: WP_004152483.1 or KPNIH7_RS01260

Genes: WP_004151527.1, WP_002887558.1, KPNIH7_RS24060, KPNIH7_RS21965, WP_002912678.1, WP_002917898.1, KPNIH7_RS23615, KPNIH7_RS10030, KPNIH7_RS04955, WP_002888357.1, KPNIH7_RS15205, KPNIH7_RS13780, WP_002903312.1, KPNIH7_RS20050, KPNIH7_RS18275, WP_002901621.1, WP_002916003.1, KPNIH7_RS08480, KPNIH7_RS18740, KPNIH7_RS21985, WP_002908287.1, WP_002908285.1, KPNIH7_RS08585, WP_002883453.1, WP_002889433.1, WP_002910438.1, WP_002912442.1, KPNIH7_RS23620, WP_002917899.1, KPNIH7_RS12245, KPNIH7_RS24670, WP_002882871.1, WP_004151075.1, KPNIH7_RS18495, WP_004151120.1, WP_002903726.1, KPNIH7_RS20395, KPNIH7_RS22265, WP_002912952.1, WP_002918448.1, KPNIH7_RS24125, KPNIH7_RS06760, WP_002920153.1, KPNIH7_RS15565, 1094167.3.2038_38.peg, 1094167.3.2886_38.peg, 1094167.3.3771_38.peg, WP_002885687.1, KPNIH7_RS15210, WP_002888353.1, KPNIH7_RS21980, KPNIH7_RS09530, WP_002882885.1, WP_002904602.1, WP_002887601.1, KPNIH7_RS13875, KPNIH7_RS04915, KPNIH7_RS21800, WP_004152483.1, KPNIH7_RS01260, WP_002891476.1, KPNIH7_RS04075, KPNIH7_RS06330, WP_002923185.1, WP_002914200.1, WP_002922139.1, WP_002884631.1, KPNIH7_RS10920